One subsystem of Faecimonas_intestinavium_corn_gapFilled_adapted (ParkinsonLab/Chicken_microbiome), a genome-scale metabolic model of an organism or community that the file does not name: 40 reactions and 2 genes.

- H+ + NADH + But-2-enoyl-[acyl-carrier protein] → NAD + Butyryl-ACP in the cytosol. Butyryl-[acyl-carrier protein]:malonyl-CoA C-acyltransferase(decarboxylating, oxoacyl- and enoyl-reducing) (EC 2.3.1.85, 2.3.1.86), encoded by k141_289_4450_6138.
- H+ + Butyryl-ACP + Malonyl-acyl-carrierprotein- → CO2 + 3-Oxohexanoyl-[acp] + ACP in the cytosol. butyryl-[acyl-carrier protein]:malonyl-[acyl-carrier-protein] C-acyltransferase (decarboxylating) (EC 2.3.1.85, 2.3.1.86), encoded by k141_289_4450_6138.
- NADP + D-3-Hydroxyhexanoyl-[acp] ⇌ H+ + NADPH + 3-Oxohexanoyl-[acp] in the cytosol. (3R)-3-Hydroxyhexanoyl-[acyl-carrier-protein]:NADP+ oxidoreductase (EC 2.3.1.85, 2.3.1.86), encoded by k141_289_4450_6138.
- Acetyl-CoA + ACP ⇌ CoA + Acetyl-ACP in the cytosol. acetyl-CoA:[acyl-carrier-protein] S-acetyltransferase (EC 2.3.1.85, 2.3.1.86), encoded by k141_289_4450_6138.
- H+ + Malonyl-acyl-carrierprotein- + Acetyl-ACP → CO2 + Acetoacetyl-ACP + ACP in the cytosol. Acyl-[acyl-carrier-protein]:malonyl-[acyl-carrier-protein] C-acyltransferase (decarboxylating) (EC 2.3.1.85, 2.3.1.86), encoded by k141_289_4450_6138.
- NADP + (R)-3-Hydroxybutanoyl-[acyl-carrier protein] ⇌ H+ + NADPH + Acetoacetyl-ACP in the cytosol. (3R)-3-Hydroxybutanoyl-[acyl-carrier protein]:NADP+ oxidoreductase (EC 2.3.1.85, 2.3.1.86), encoded by k141_289_4450_6138.
- Malonyl-CoA + ACP → CoA + Malonyl-acyl-carrierprotein- in the cytosol. Malonyl-CoA:[acyl-carrier-protein] S-malonyltransferase (EC 2.3.1.85, 2.3.1.86), encoded by k141_289_4450_6138.
- H+ + Octanoyl-ACP + Malonyl-acyl-carrierprotein- → CO2 + 3-oxodecanoyl-acp + ACP in the cytosol. Octanoyl-[acyl-carrier protein]:malonyl-[acyl-carrier-protein] C-acyltransferase (decarboxylating) (EC 2.3.1.85, 2.3.1.86), encoded by k141_289_4450_6138.
- H+ + NADPH + 3-oxodecanoyl-acp → NADP + (R)-3-Hydroxydecanoyl-[acyl-carrier protein] in the cytosol. (3R)-3-Hydroxydecanoyl-[acyl-carrier-protein]:NADP+ oxidoreductase (EC 2.3.1.85, 2.3.1.86), encoded by k141_289_4450_6138.
- (R)-3-Hydroxydecanoyl-[acyl-carrier protein] ⇌ H2O + (2E)-Decenoyl-[acp] in the cytosol. (3R)-3-Hydroxybutanoyl-[acyl-carrier-protein] hydro-lyase (EC 2.3.1.85, 2.3.1.86), encoded by k141_289_4450_6138.
- H+ + NADH + (2E)-Decenoyl-[acp] → NAD + Decanoyl-ACP in the cytosol. Decanoyl-[acyl-carrier protein]:malonyl-CoA C-acyltransferase(decarboxylating, oxoacyl- and enoyl-reducing) (EC 2.3.1.85, 2.3.1.86), encoded by k141_289_4450_6138.
- H+ + Decanoyl-ACP + Malonyl-acyl-carrierprotein- → CO2 + 3-oxododecanoyl-acp + ACP in the cytosol. Decanoyl-[acyl-carrier protein]:malonyl-[acyl-carrier-protein] C-acyltransferase (decarboxylating) (EC 2.3.1.85, 2.3.1.86), encoded by k141_289_4450_6138.
- NADP + D-3-Hydroxydodecanoyl-[acp] ⇌ H+ + NADPH + 3-oxododecanoyl-acp in the cytosol. (3R)-3-Hydroxydodecanoyl-[acyl-carrier-protein]:NADP+ oxidoreductase (EC 2.3.1.85, 2.3.1.86), encoded by k141_289_4450_6138.
- H2O + Decanoyl-ACP → H+ + ACP + Decanoate in the cytosol. fatty-acyl-ACP hydrolase (EC 3.1.2.14), no gene assigned.
- H+ + NADPH + (2E)-Decenoyl-[acp] → NADP + Decanoyl-ACP in the cytosol. Decanoyl-[acyl-carrier protein]:malonyl-CoA C-acyltransferase(decarboxylating, oxoacyl- and enoyl-reducing and thioester-hydrolysing) (EC 2.3.1.86, 2.3.1.85), encoded by k141_289_4450_6138.
- H+ + Myristoyl-ACP + Malonyl-acyl-carrierprotein- → CO2 + 3-oxohexadecanoyl-acp + ACP in the cytosol. Tetradecanoyl-[acyl-carrier protein]:malonyl-[acyl-carrier-protein] C-acyltransferase (decarboxylating) (EC 2.3.1.85, 2.3.1.86), encoded by k141_289_4450_6138.
- NADP + R-3-hydroxypalmitoyl-acyl-carrierprotein- ⇌ H+ + NADPH + 3-oxohexadecanoyl-acp in the cytosol. (3R)-3-Hydroxypalmitoyl-[acyl-carrier-protein]:NADP+ oxidoreductase (EC 2.3.1.85, 2.3.1.86), encoded by k141_289_4450_6138.
- H+ + Dodecanoyl-ACP + Malonyl-acyl-carrierprotein- → CO2 + 3-oxotetradecanoyl-acp + ACP in the cytosol. dodecanoyl-[acyl-carrier-protein]:malonyl-[acyl-carrier-protein] C-acyltransferase (decarboxylating) (EC 2.3.1.85, 2.3.1.86), encoded by k141_289_4450_6138.
- NADP + HMA ⇌ H+ + NADPH + 3-oxotetradecanoyl-acp in the cytosol. (3R)-3-Hydroxytetradecanoyl-[acyl-carrier-protein]:NADP+ oxidoreductase (EC 2.3.1.85, 2.3.1.86), encoded by k141_289_4450_6138.
- H+ + Hexanoyl-ACP + Malonyl-acyl-carrierprotein- → CO2 + 3-oxooctanoyl-acp + ACP in the cytosol. hexanoyl-[acyl-carrier protein]:malonyl-[acyl-carrier-protein] C-acyltransferase (decarboxylating) (EC 2.3.1.85, 2.3.1.86), encoded by k141_289_4450_6138.
- NADP + (R)-3-Hydroxyoctanoyl-[acyl-carrier protein] ⇌ H+ + NADPH + 3-oxooctanoyl-acp in the cytosol. (3R)-3-Hydroxyoctanoyl-[acyl-carrier-protein]:NADP+ oxidoreductase (EC 2.3.1.85, 2.3.1.86), encoded by k141_289_4450_6138.
- H+ + NADH + (2E)-Dodecenoyl-[acp] → NAD + Dodecanoyl-ACP in the cytosol. Dodecanoyl-[acyl-carrier protein]:malonyl-CoA C-acyltransferase(decarboxylating, oxoacyl- and enoyl-reducing) (EC 2.3.1.85, 2.3.1.86), encoded by k141_289_4450_6138.
- H2O + Dodecanoyl-ACP → H+ + ACP + ddca in the cytosol. Dodecanoyl-[acyl-carrier-protein] hydrolase (EC 3.1.2.21), encoded by k141_602_8278_6113.
- D-3-Hydroxyhexanoyl-[acp] ⇌ H2O + (2E)-Hexenoyl-[acp] in the cytosol. (3R)-3-Hydroxybutanoyl-[acyl-carrier-protein] hydro-lyase (EC 2.3.1.85, 2.3.1.86), encoded by k141_289_4450_6138.
- H+ + NADH + (2E)-Hexenoyl-[acp] → NAD + Hexanoyl-ACP in the cytosol. Hexanoyl-[acyl-carrier protein]:malonyl-CoA C-acyltransferase(decarboxylating, oxoacyl- and enoyl-reducing) (EC 2.3.1.85, 2.3.1.86), encoded by k141_289_4450_6138.
- H+ + NADPH + (2E)-Hexenoyl-[acp] → NADP + Hexanoyl-ACP in the cytosol. Hexanoyl-[acyl-carrier protein]:oxoacyl- and enoyl-reducing and thioester-hydrolysing) (EC 2.3.1.86, 2.3.1.85), encoded by k141_289_4450_6138.
- R-3-hydroxypalmitoyl-acyl-carrierprotein- ⇌ H2O + (2E)-Hexadecenoyl-[acp] in the cytosol. (3R)-3-Hydroxypalmitoyl-[acyl-carrier-protein] hydro-lyase (EC 2.3.1.85, 2.3.1.86), encoded by k141_289_4450_6138.
- H+ + NADH + (2E)-Hexadecenoyl-[acp] → NAD + hexadecanoyl-acp in the cytosol. Hexadecanoyl-[acyl-carrier protein]:malonyl-CoA C-acyltransferase(decarboxylating, oxoacyl- and enoyl-reducing) (EC 2.3.1.85, 2.3.1.86), encoded by k141_289_4450_6138.
- H+ + NADPH + (2E)-Hexadecenoyl-[acp] → NADP + hexadecanoyl-acp in the cytosol. Hexadecanoyl-[acyl-carrier protein:malonyl-CoA C-acyltransferase(decarboxylating, oxoacyl- and enoyl-reducing and thioester-hydrolysing) (EC 2.3.1.86, 2.3.1.85), encoded by k141_289_4450_6138.
- (R)-3-Hydroxyoctanoyl-[acyl-carrier protein] → H2O + (2E)-Octenoyl-[acp] in the cytosol. (3R)-3-Hydroxybutanoyl-[acyl-carrier-protein] hydro-lyase (EC 2.3.1.85, 2.3.1.86), encoded by k141_289_4450_6138.
- H+ + NADH + (2E)-Octenoyl-[acp] → NAD + Octanoyl-ACP in the cytosol. Octanoyl-[acyl-carrier protein]:malonyl-CoA C-acyltransferase(decarboxylating, oxoacyl- and enoyl-reducing) (EC 2.3.1.85, 2.3.1.86), encoded by k141_289_4450_6138.
- H2O + Octanoyl-ACP → H+ + ACP + octanoate in the cytosol. fatty-acyl-ACP hydrolase (EC 3.1.2.14), no gene assigned.
- H+ + NADPH + (2E)-Octenoyl-[acp] → NADP + Octanoyl-ACP in the cytosol. Octanoyl-[acyl-carrier protein]:malonyl-CoA C-acyltransferase(decarboxylating, oxoacyl- and enoyl-reducing and thioester-hydrolysing) (EC 2.3.1.86, 2.3.1.85), encoded by k141_289_4450_6138.
- HMA ⇌ H2O + (2E)-Tetradecenoyl-[acp] in the cytosol. (3R)-3-Hydroxypalmitoyl-[acyl-carrier-protein] hydro-lyase (EC 2.3.1.85, 2.3.1.86), encoded by k141_289_4450_6138.
- H+ + NADH + (2E)-Tetradecenoyl-[acp] → NAD + Myristoyl-ACP in the cytosol. Tetradecanoyl-[acyl-carrier protein]:malonyl-CoA C-acyltransferase(decarboxylating, oxoacyl- and enoyl-reducing) (EC 2.3.1.85, 2.3.1.86), encoded by k141_289_4450_6138.
- H2O + Myristoyl-ACP → H+ + ACP + Myristic acid in the cytosol. fatty-acyl-ACP hydrolase (EC 3.1.2.14), no gene assigned.
- H+ + NADPH + (2E)-Tetradecenoyl-[acp] → NADP + Myristoyl-ACP in the cytosol. Tetradecanoyl-[acyl-carrier protein]:malonyl-CoA C-acyltransferase(decarboxylating, oxoacyl- and enoyl-reducing and thioester-hydrolysing) (EC 2.3.1.86, 2.3.1.85), encoded by k141_289_4450_6138.
- H+ + NADPH + (2E)-Dodecenoyl-[acp] → NADP + Dodecanoyl-ACP in the cytosol. Dodecanoyl-[acyl-carrier protein]: malonyl-CoA C-acyltransferase(decarboxylating, oxoacyl- and enoyl-reducing and thioester-hydrolysing) (EC 2.3.1.86, 2.3.1.85), encoded by k141_289_4450_6138.
- H2O + Octadecanoyl-ACP → H+ + ACP + ocdca in the cytosol. fatty-acyl-ACP hydrolase (EC 3.1.2.14), no gene assigned.
- H2O + Stearoyl-[acyl-carrier protein] → H+ + ACP + ocdca in the cytosol. RXN-9548 (EC 3.1.2.14), no gene assigned.

Genes: k141_289_4450_6138, k141_602_8278_6113

Subsystem: palmitate biosynthesis I (type I fatty acid synthase)